AGORA2 Ruminococcus torques ATCC 27756: Peptide metabolism
Organism: Ruminococcus torques ATCC 27756
18 reactions and 2 genes.

1. Hydrolysis of L-alanyl-L-aspartate (ALAASP1c), EC 3.4.11.23
   L-alanyl-L-aspartate + H2O <-> L-alanine + L-aspartate  (cytosol)
   Genes: 411460.6.peg.1036 or 411460.6.peg.486

2. Hydrolysis of L-alanyl-L-glutamine (ALAGLN1c), EC 3.4.11.23
   L-alanyl-L-glutamine + H2O <-> L-alanine + L-glutamine  (cytosol)
   Genes: 411460.6.peg.1036 or 411460.6.peg.486

3. Hydrolysis of L-alanyl-L-glutamate (ALAGLU1c), EC 3.4.11.23
   L-alanyl-L-glutamate + H2O <-> L-alanine + L-glutamate  (cytosol)
   Genes: 411460.6.peg.1036 or 411460.6.peg.486

4. Hydrolysis of L-alanylglycine (ALAGLY1c), EC 3.4.11.23
   L-alanylglycine + H2O <-> L-alanine + Glycine  (cytosol)
   Genes: 411460.6.peg.1036 or 411460.6.peg.486

5. Hydrolysis of L-alanyl-L-histidine (ALAHIS1c), EC 3.4.11.23
   L-alanyl-L-histidine + H2O <-> L-alanine + L-histidine  (cytosol)
   Genes: 411460.6.peg.1036 or 411460.6.peg.486

6. Hydrolysis of L-alanyl-L-leucine (ALALEU1c), EC 3.4.11.23
   L-alanyl-L-leucine + H2O <-> L-alanine + L-leucine  (cytosol)
   Genes: 411460.6.peg.1036 or 411460.6.peg.486

7. Hydrolysis of L-alanyl-L-threonine (ALATHR1c), EC 3.4.11.23
   L-alanyl-L-threonine + H2O <-> L-alanine + L-threonine  (cytosol)
   Genes: 411460.6.peg.1036 or 411460.6.peg.486

8. Hydrolysis of L-methionyl-L-alanine (METALA1c), EC 3.4.11.23
   H2O + L-methionyl-L-alanine <-> L-alanine + L-methionine  (cytosol)
   Genes: 411460.6.peg.1036 or 411460.6.peg.486

9. Hydrolysis of Glycyl-L-methionine (GLYMET1c), EC 3.4.11.23
   Glycyl-L-methionine + H2O <-> Glycine + L-methionine  (cytosol)
   Genes: 411460.6.peg.1036 or 411460.6.peg.486

10. Hydrolysis of Glycyl-L-asparagine (GLYASN1c), EC 3.4.11.23
   Glycyl-L-asparagine + H2O <-> L-asparagine + Glycine  (cytosol)
   Genes: 411460.6.peg.1036 or 411460.6.peg.486

11. Hydrolysis of Glycyl-L-aspartate (GLYASP1c), EC 3.4.11.23
   Glycyl-L-aspartate + H2O <-> L-aspartate + Glycine  (cytosol)
   Genes: 411460.6.peg.1036 or 411460.6.peg.486

12. Hydrolysis of Glycyl-L-glutamine (GLYGLN1c), EC 3.4.11.23
   Glycyl-L-glutamine + H2O <-> L-glutamine + Glycine  (cytosol)
   Genes: 411460.6.peg.1036 or 411460.6.peg.486

13. Hydrolysis of Glycyl-L-glutamate (GLYGLU1c), EC 3.4.11.23
   Glycyl-L-glutamate + H2O <-> L-glutamate + Glycine  (cytosol)
   Genes: 411460.6.peg.1036 or 411460.6.peg.486

14. Hydrolysis of Glycylleucine (GLYLEUHYDROc), EC 3.4.11.2
   Glycylleucine + H2O <-> Glycine + L-leucine  (cytosol)
   Genes: 411460.6.peg.1036 or 411460.6.peg.486

15. Hydrolysis of Glycylphenylalanine (GLYPHEHYc), EC 3.4.11.2
   Glycylphenylalanine + H2O <-> Glycine + L-phenylalanine  (cytosol)
   Genes: 411460.6.peg.1036 or 411460.6.peg.486

16. Hydrolysis of Prolylglycine (GLYPROPRO1c), EC 3.4.13.18
   Glycylproline + H2O <-> Glycine + L-proline  (cytosol)
   Genes: 411460.6.peg.1036 or 411460.6.peg.486

17. Hydrolysis of Glycyl-L-tyrosine (GLYTYR1c), EC 3.4.11.23
   Glycyl-L-tyrosine + H2O <-> Glycine + L-tyrosine  (cytosol)
   Genes: 411460.6.peg.1036 or 411460.6.peg.486

18. Gly-Cys aminopeptidase (AMPTASEGC)
   Gly-Cys + H2O -> L-cysteine + Glycine  (cytosol)
   Genes: 411460.6.peg.1036 or 411460.6.peg.486